One subsystem of SRR9275512.asm1 (Gibbons-Lab/2021_microbiome_course_data), a genome-scale metabolic model of an organism or community that the file does not name: 4 reactions and 4 genes.
The model file names no subsystems; reactions are grouped by the subsystem or pathway that their identifiers have in BiGG, VMH, KEGG or MetaCyc, so a group may be only a fragment of its pathway.

1. Malic enzyme (NADP), EC 1.1.1.40
   L-Malate + Nicotinamide adenine dinucleotide phosphate -> CO2 + Nicotinamide adenine dinucleotide phosphate - reduced + Pyruvate  (cytosol)
   Genes: k141_43_74

2. Inorganic diphosphatase, EC 3.6.1.1
   H2O + Diphosphate -> H+ + 2 Phosphate  (cytosol)
   Genes: k141_41_62 or k141_43_33

3. Inorganic triphosphatase, EC 3.6.1.25
   H2O + Inorganic triphosphate -> H+ + Phosphate + Diphosphate  (cytosol)
   Genes: k141_43_33

4. Phosphoenolpyruvate carboxylase, EC 4.1.1.31
   CO2 + H2O + Phosphoenolpyruvate -> H+ + Oxaloacetate + Phosphate  (cytosol)
   Genes: k141_0_33

Genes: k141_43_74, k141_41_62, k141_43_33, k141_0_33

Subsystem: Anaplerotic Reactions